Nostoc-punctiforme (paromita98/RECONSTRUCTION-OF-GENOME-SCALE-METABOLIC-MODEL): sucrose degradation II (sucrose synthase)
Organism: Nostoc punctiforme
16 reactions and 3 genes.

reaction | equation | compartment | EC | gene rule | PMID
UTP:alpha-D-glucose-1-phosphate uridylyltransferase | UTP + Glucose-1-phosphate <=> PPi + UDP-glucose | cytosol | 2.7.7.64, 2.7.7.9 | - | -
UDPglucose:D-fructose 2-alpha-D-glucosyltransferase | UDP-glucose + D-Fructose <=> UDP + Sucrose | cytosol | 2.4.1.13 | NC_010628_1_2305712_2308108 or NC_010628_1_6132850_6135204 | -
NDP-glucose:D-fructose 2-alpha-D-glucosyltransferase | D-Fructose + NDP-glucose <=> NDP + Sucrose | cytosol | 2.4.1.13 | NC_010628_1_2305712_2308108 or NC_010628_1_6132850_6135204 | -
ADP-glucose:D-fructose 2-alpha-D-glucosyltransferase | ADP + Sucrose <=> D-Fructose + ADPglucose | cytosol | 2.4.1.13 | NC_010628_1_2305712_2308108 or NC_010628_1_6132850_6135204 | -
ATP:D-fructose 6-phosphotransferase | ATP + D-Fructose => H+ + ADP + D-fructose-6-phosphate | cytosol | 2.7.1.4 | - | -
D-glucose-6-phosphate aldose-ketose-isomerase | D-glucose-6-phosphate <=> D-fructose-6-phosphate | cytosol | 5.3.1.9 | NC_010628_1_4940007_4941527 | -
beta-D-Glucose 6-phosphate ketol-isomerase | beta-D-Glucose 6-phosphate <=> D-fructose-6-phosphate | cytosol | 5.3.1.9 | NC_010628_1_4940007_4941527 | -
ATP:D-fructose 6-phosphotransferase | ATP + D-Fructose => H+ + ADP + 6-O-phosphonato-beta-D-fructofuranose | cytosol | 2.7.1.4 | - | -
alpha-D-Glucose 6-phosphate ketol-isomerase | 6-O-phosphonato-alpha-D-glucopyranose <=> 6-O-phosphonato-beta-D-fructofuranose | cytosol | 5.3.1.9 | NC_010628_1_4940007_4941527 | -
alpha-D-Glucose 1-phosphate 1,6-phosphomutase | Glucose-1-phosphate <=> D-glucose-6-phosphate | cytosol | 5.4.2.2, 2.7.5.1 | - | -
alpha-D-Glucose 6-phosphate ketol-isomerase | D-glucose-6-phosphate <=> beta-D-Glucose 6-phosphate | cytosol | 5.3.1.9 | NC_010628_1_4940007_4941527 | -
alpha-D-glucose 1,6-phosphomutase | Glucose-1-phosphate <=> beta-D-Glucose 6-phosphate | cytosol | 5.4.2.2, 2.7.5.1 | - | -
D-Ribose 1,5-phosphomutase | Ribose 1-phosphate <=> ribose-5-phosphate | cytosol | 5.4.2.2, 2.7.5.1 | - | -
alpha-D-Hexose 1-phosphate 1,6-phosphomutase | alpha-D-Hexose 1-phosphate <=> alpha-D-Hexose 6-phosphate | cytosol | 5.4.2.2, 2.7.5.1 | - | -
D-Ribose 1,5-phosphomutase | Ribose 1-phosphate <=> alpha-D-Ribose 5-phosphate | cytosol | 5.4.2.2, 2.7.5.1 | - | -
ATP:D-fructose 6-phosphotransferase | ATP + FRUCTOSE => H+ + ADP + 6-O-phosphonato-beta-D-fructofuranose | cytosol | 2.7.1.4 | - | -